De Novo Triacylglycerol Biosynthesis TG(22:0/22:0/20:3(8Z,11Z,14Z)) (SMP0036283, PW037185)

Organism: Homo sapiens
Category: Metabolite Pathway / Metabolic

Description
A triglyceride (TG, triacylglycerol, TAG, or triacylglyceride) is an ester derived from glycerol and three fatty acids. Triglycerides are the main constituents of body fat in humans and other animals, as well as vegetable fat. They are also present in the blood to enable the bidirectional transference of adipose fat and blood glucose from the liver, and are a major component of human skin oils. (Wikipedia) De novo biosynthesis of triglycerides is also known as the phosphatidic acid pathway, and it is mainly associated with the liver and adipose tissue. All membrane-localized enzymes are coloured dark green in the image. First, dihydroxyacetone phosphate (or glycerone phosphate) from glycolysis is used by the cytosolic enzyme glycerol-3-phosphate dehydrogenase [NAD(+)] to synthesize sn-glycerol 3-phosphate. Second, the mitochondrial outer membrane enzyme glycerol-3-phosphate acyltransferase esterifies an acyl-group to the sn-1 position of sn-glycerol 3-phosphate to form 1-acyl-sn-glycerol 3-phosphate (lysophosphatidic acid or LPA). The next three steps are localized to the endoplasmic reticulum membrane. The enzyme 1-acyl-sn-glycerol-3-phosphate acyltransferase converts LPA into phosphatidic acid (1,2-diacyl-sn-glycerol 3-phosphate) by esterifying an acyl-group to the sn-2 position of the glycerol backbone. Next, magnesium-dependent phosphatidate phosphatase catalyzes the conversion of phosphatidic acid into diacylglycerol. Last, the enzyme diacylglycerol O-acyltransferase synthesizes triacylglycerol from diacylglycerol and a fatty acyl-CoA.

Reactions and transport
1. NADH + Dihydroxyacetone phosphate + Hydrogen Ion => NAD + Glycerol 3-phosphate; enzyme: Glycerol-3-phosphate dehydrogenase [NAD(+)], cytoplasmic (GPD1)
2. Docosanoyl-CoA + Glycerol 3-phosphate => Coenzyme A + LPA(22:0/0:0); enzyme: Glycerol-3-phosphate acyltransferase 1, mitochondrial (GPAM)
3. Docosanoyl-CoA + LPA(22:0/0:0) => Coenzyme A + PA(22:0/22:0); enzyme: 1-acyl-sn-glycerol-3-phosphate acyltransferase alpha (AGPAT1)
4. PA(22:0/22:0) + Water => DG(22:0/22:0/0:0) + Phosphate; enzyme: Phosphatidate phosphatase LPIN1 (LPIN1)
5. Dihomo-gamma-Linolenoyl-CoA + DG(22:0/22:0/0:0) => Coenzyme A + TG(22:0/22:0/20:3(8Z,11Z,14Z)); enzyme: Diacylglycerol O-acyltransferase 1 (DGAT1)

Linked pathways
Glycolysis via Dihydroxyacetone phosphate

Proteins
Glycerol-3-phosphate acyltransferase 1, mitochondrial (GPAM, Q9HCL2); Glycerol-3-phosphate dehydrogenase [NAD(+)], cytoplasmic (GPD1, P21695); 1-acyl-sn-glycerol-3-phosphate acyltransferase alpha (AGPAT1, Q99943); Diacylglycerol O-acyltransferase 1 (DGAT1, O75907); Phosphatidate phosphatase LPIN1 (LPIN1, Q14693)

Metabolites
Coenzyme A; DG(22:0/22:0/0:0); Dihomo-gamma-Linolenoyl-CoA; Dihydroxyacetone phosphate; Docosanoyl-CoA; Glycerol 3-phosphate; Hydrogen Ion; LPA(22:0/0:0); NAD; NADH; PA(22:0/22:0); Phosphate; TG(22:0/22:0/20:3(8Z,11Z,14Z)); Water

References
PMID 18238778, PMID 21873652, PMID 16214399, PMID 8944226, PMID 24549054, PMID 7772607, PMID 14702039, PMID 17974005